Nitrogen metabolism in Escherichia coli str. K-12 substr. MG1655
Subsystem of Published model iJR904, a genome-scale metabolic model of Escherichia coli str. K-12 substr. MG1655. It holds 3 reactions and 3 genes.
The model file names no subsystems; reactions are grouped by the subsystem or pathway that their identifiers have in BiGG, VMH, KEGG or MetaCyc, so a group may be only a fragment of its pathway.

- Allantoin + H2O → Allantoate + H+ in the cytosol. allantoinase (EC 3.5.2.5), encoded by allB [b0512].
- Cyanate + 3 H+ + Bicarbonate → 2 CO2 + Ammonium in the cytosol. Cyanate aminohydrolase (EC 4.2.1.104), encoded by cynS [b0340].
- H2O + 2 H+ + (-)-Ureidoglycolate → CO2 + Glyoxylate + 2 Ammonium in the cytosol. Ureidoglycolate hydrolase (EC 3.5.1.116, 3.5.3.19), encoded by allA [b0505].

Genes: allB, cynS, allA